A KEGG organism pathway
Organism: Pantoea sp. X85 (Prokaryotes > Bacteria > Enterobacteria > Pantoea)
Projected from a reference pathway through KEGG orthologs, so not all of it need apply to this organism.
Only part of this genome's gene assignments is listed here.

[Reaction sequence 1]
1) beta-D-Glucose 6-phosphate => D-Glucono-1,5-lactone 6-phosphate. beta-D-Glucose 6-phosphate + NADP+ <=> D-Glucono-1,5-lactone 6-phosphate + NADPH + H+ (R02736, EC 1.1.1.363, 1.1.1.49). Catalysed by glucose-6-phosphate 1-dehydrogenase: zwf (P6287_10875). Alternatively: beta-D-Glucose 6-phosphate + NAD+ <=> D-Glucono-1,5-lactone 6-phosphate + NADH + H+ (R10907, EC 1.1.1.363). Catalysed by glucose-6-phosphate 1-dehydrogenase: zwf.
2) D-Glucono-1,5-lactone 6-phosphate => 6-Phospho-D-gluconate. D-Glucono-1,5-lactone 6-phosphate + H2O <=> 6-Phospho-D-gluconate (R02035, EC 3.1.1.31). Catalysed by 6-phosphogluconolactonase: pgl (P6287_06070), P6287_09500.
3) 6-Phospho-D-gluconate => D-Ribulose 5-phosphate. 6-Phospho-D-gluconate + NADP+ <=> D-Ribulose 5-phosphate + CO2 + NADPH + H+ (R01528, EC 1.1.1.44). Catalysed by 6-phosphogluconate dehydrogenase: gndA (P6287_12320). Alternatively: 6-Phospho-D-gluconate + NAD+ <=> D-Ribulose 5-phosphate + CO2 + NADH + H+ (R10221, EC 1.1.1.343). Catalysed by 6-phosphogluconate dehydrogenase: gndA.
4) D-Ribulose 5-phosphate <=> D-Xylulose 5-phosphate (R01529, EC 5.1.3.1). Catalysed by ribulose-phosphate 3-epimerase: rpe (P6287_17855).
5) From the product of step 3: D-Ribulose 5-phosphate <=> D-Ribose 5-phosphate. D-Ribose 5-phosphate <=> D-Ribulose 5-phosphate (R01056, EC 5.3.1.6). Catalysed by ribose 5-phosphate isomerase A: rpiA (P6287_15735).
6) D-Ribose 5-phosphate + D-Xylulose 5-phosphate <=> Sedoheptulose 7-phosphate + D-Glyceraldehyde 3-phosphate. Sedoheptulose 7-phosphate + D-Glyceraldehyde 3-phosphate <=> D-Ribose 5-phosphate + D-Xylulose 5-phosphate (R01641, EC 2.2.1.1). Catalysed by transketolase: P6287_07925, tkt (P6287_14035).
7) Sedoheptulose 7-phosphate + D-Glyceraldehyde 3-phosphate <=> D-Erythrose 4-phosphate + D-Fructose 6-phosphate (R08575, EC 2.2.1.2). Catalysed by transaldolase: tal (P6287_03290), tal (P6287_14030).
8) D-Erythrose 4-phosphate + D-Xylulose 5-phosphate <=> D-Fructose 6-phosphate + D-Glyceraldehyde 3-phosphate. D-Fructose 6-phosphate + D-Glyceraldehyde 3-phosphate <=> D-Erythrose 4-phosphate + D-Xylulose 5-phosphate (R01067, EC 2.2.1.1). Catalysed by transketolase: P6287_07925, tkt.
9) D-Fructose 6-phosphate <=> alpha-D-Glucose 6-phosphate. alpha-D-Glucose 6-phosphate <=> D-Fructose 6-phosphate (R13199, EC 5.3.1.9). Catalysed by glucose-6-phosphate isomerase: pgi (P6287_01310).
10) alpha-D-Glucose 6-phosphate <=> beta-D-Glucose 6-phosphate (R02739, EC 5.3.1.9). Catalysed by glucose-6-phosphate isomerase: pgi.

[Reaction sequence 2 (genes listed for only part of it)]
1) D-Ribulose 5-phosphate + Formaldehyde <=> D-arabino-Hex-3-ulose 6-phosphate. Reaction R05338.
2) D-arabino-Hex-3-ulose 6-phosphate <=> D-Fructose 6-phosphate. Reaction R05339.
3) D-Fructose 6-phosphate => D-Fructose 1,6-bisphosphate. ATP + D-Fructose 6-phosphate <=> ADP + D-Fructose 1,6-bisphosphate (R00756, EC 2.7.1.11). Catalysed by 6-phosphofructokinase 1: pfkA (P6287_18895).
4) D-Fructose 1,6-bisphosphate <=> D-Glyceraldehyde 3-phosphate. D-Fructose 1,6-bisphosphate <=> Glycerone phosphate + D-Glyceraldehyde 3-phosphate (R01068, EC 4.1.2.13). Catalysed by fructose-bisphosphate aldolase, class II: P6287_09075; fructose-bisphosphate aldolase, class I: fbaB (P6287_12560).

[Further reactions]
  D-Ribose 5-phosphate <=> 5-Phospho-alpha-D-ribose 1-diphosphate. ATP + D-Ribose 5-phosphate <=> AMP + 5-Phospho-alpha-D-ribose 1-diphosphate (R01049, EC 2.7.6.1). Catalysed by ribose-phosphate pyrophosphokinase: prs (P6287_11210).
  D-Fructose 1,6-bisphosphate => D-Fructose 6-phosphate. D-Fructose 1,6-bisphosphate + H2O <=> D-Fructose 6-phosphate + Orthophosphate (R00762, EC 3.1.3.11). Catalysed by fructose-1,6-bisphosphatase II: glpX (P6287_18800); fructose-1,6-bisphosphatase I: fbp (P6287_16975).
  alpha-D-Glucose 6-phosphate <=> beta-D-Fructose 6-phosphate (R02740, EC 5.3.1.9). Catalysed by glucose-6-phosphate isomerase: pgi.
  D-Gluconic acid => 6-Phospho-D-gluconate. ATP + D-Gluconic acid <=> ADP + 6-Phospho-D-gluconate (R01737, EC 2.7.1.12). Catalysed by gluconokinase: gntK (P6287_01515).
  D-Gluconic acid <=> 2-Keto-D-gluconic acid. D-Gluconic acid + NADP+ <=> 2-Keto-D-gluconic acid + NADPH + H+ (R01739, EC 1.1.1.215). Catalysed by glyoxylate/hydroxypyruvate/2-ketogluconate reductase: ghrB (P6287_00120).
  D-Ribose <=> D-Ribose 5-phosphate. ATP + D-Ribose <=> ADP + D-Ribose 5-phosphate (R01051, EC 2.7.1.15). Catalysed by ribokinase: P6287_14085.
  alpha-D-Ribose 1-phosphate <=> D-Ribose 5-phosphate (R01057, EC 5.4.2.2, 5.4.2.7). Catalysed by phosphoglucomutase: pgm (P6287_05790); phosphopentomutase: deoB (P6287_16255).
  2-Deoxy-D-ribose 1-phosphate <=> 2-Deoxy-D-ribose 5-phosphate (R02749, EC 5.4.2.7). Catalysed by phosphopentomutase: deoB.
  2-Deoxy-D-ribose 5-phosphate <=> D-Glyceraldehyde 3-phosphate. 2-Deoxy-D-ribose 5-phosphate <=> D-Glyceraldehyde 3-phosphate + Acetaldehyde (R01066, EC 4.1.2.4). Catalysed by deoxyribose-phosphate aldolase: deoC (P6287_16265).
  Deoxyribose <=> 2-Deoxy-D-ribose 5-phosphate. 2-Deoxy-D-ribose 5-phosphate + ADP <=> Deoxyribose + ATP (R02750, EC 2.7.1.15, 2.7.1.229). Catalysed by ribokinase: P6287_14085; deoxyribokinase: rbsK (P6287_03165).
  D-Ribose 1,5-bisphosphate => 5-Phospho-alpha-D-ribose 1-diphosphate. D-Ribose 1,5-bisphosphate + ATP <=> 5-Phospho-alpha-D-ribose 1-diphosphate + ADP (R06836, EC 2.7.4.23). Catalysed by ribose 1,5-bisphosphokinase: phnN (P6287_12000).

Name of this pathway: Pentose phosphate pathway - Pantoea sp. X85
KEGG pathway pane00030
Class: Metabolism > Carbohydrate metabolism

[Modules complete in this genome]
  Pentose phosphate pathway (Pentose phosphate cycle) (M00004)
  PRPP biosynthesis, ribose-5P => PRPP (M00005)
  Pentose phosphate pathway, oxidative phase, glucose-6P => ribulose-5P (M00006)
  Pentose phosphate pathway, non-oxidative phase, fructose-6P => ribose-5P (M00007)
